# Cardiolipin Biosynthesis CL(i-12:0/i-22:0/a-17:0/i-12:0) (SMP0054354, PW055262)

Organism: Homo sapiens
Category: Disease

## Description
Cardiolipin (CL) is an important component of the inner mitochondrial membrane where it constitutes about 20% of the total lipid composition. It is essential for the optimal function of numerous enzymes that are involved in mitochondrial energy metabolism. (Wikipedia) Cardiolipin biosynthesis occurs mainly in the mitochondria, but there also exists an alternative synthesis route for CDP-diacylglycerol that takes place in the endoplasmic reticulum. This second route may supplement this pathway. All membrane-localized enzymes are coloured dark green in the image. First, dihydroxyacetone phosphate (or glycerone phosphate) from glycolysis is used by the cytosolic enzyme glycerol-3-phosphate dehydrogenase [NAD(+)] to synthesize sn-glycerol 3-phosphate. Second, the mitochondrial outer membrane enzyme glycerol-3-phosphate acyltransferase esterifies an acyl-group to the sn-1 position of sn-glycerol 3-phosphate to form 1-acyl-sn-glycerol 3-phosphate (lysophosphatidic acid or LPA). Third, the enzyme 1-acyl-sn-glycerol-3-phosphate acyltransferase converts LPA into phosphatidic acid (PA or 1,2-diacyl-sn-glycerol 3-phosphate) by esterifying an acyl-group to the sn-2 position of the glycerol backbone. PA is then transferred to the inner mitochondrial membrane to continue cardiolipin synthesis. Fourth, magnesium-dependent phosphatidate cytidylyltransferase catalyzes the conversion of PA into CDP-diacylglycerol. Fifth, CDP-diacylglycerol--glycerol-3-phosphate 3-phosphatidyltransferase synthesizes phosphatidylglycerophosphate (PGP). Sixth, phosphatidylglycerophosphatase and protein-tyrosine phosphatase dephosphorylates PGP to form phosphatidylglycerol (PG). Last, cardiolipin synthase catalyzes the synthesis of cardiolipin by transferring a phosphatidyl group from a second CDP-diacylglycerol to PG. It requires a divalent metal cation cofactor. Newly synthesized cardiolipins undergo remodeling, a process carried out by the enzyme tafazzin. A mutated tafazzin gene disrupts this post-synthetic remodeling and causes Barth syndrome (BTHS), an X-linked human disease (PMID: 16973164). BTHS patients seem to lack acyl specificity and consequently, many potential cardiolipin species can exist (PMID: 16226238).

## Steps
1. NADH + Dihydroxyacetone phosphate + Hydrogen Ion => NAD + Glycerol 3-phosphate; enzyme: Glycerol-3-phosphate dehydrogenase [NAD(+)], cytoplasmic (GPD1)
2. Isododecanoyl-CoA + Glycerol 3-phosphate => Coenzyme A + LPA(i-12:0/0:0); enzyme: Glycerol-3-phosphate acyltransferase 1, mitochondrial (GPAM)
3. LPA(i-12:0/0:0) + Isodocosanoyl-CoA => Coenzyme A + PA(i-12:0/i-22:0); enzyme: 1-acyl-sn-glycerol-3-phosphate acyltransferase epsilon (AGPAT5)
4. PA(i-12:0/i-22:0) + Cytidine triphosphate => CDP-DG(i-12:0/i-22:0) + Pyrophosphate; enzyme: Phosphatidate cytidylyltransferase 2 (CDS2); EC 2.7.7.41
5. CDP-DG(i-12:0/i-22:0) + Glycerol 3-phosphate => Cytidine monophosphate + PGP(i-12:0/i-22:0); enzyme: CDP-diacylglycerol--glycerol-3-phosphate 3-phosphatidyltransferase, mitochondrial (PGS1); EC 2.7.8.5
6. Water + PGP(i-12:0/i-22:0) => PG(i-12:0/i-22:0) + Phosphate; enzyme: Phosphatidylglycerophosphatase and protein-tyrosine phosphatase 1 (PTPMT1)
7. PG(i-12:0/i-22:0) + CDP-DG(a-17:0/i-12:0) => Cytidine monophosphate + CL(i-12:0/i-22:0/a-17:0/i-12:0); enzyme: Cardiolipin synthase (CRLS1)

## Linked pathways
Glycolysis via Dihydroxyacetone phosphate

## Proteins
Phosphatidate cytidylyltransferase 2 (CDS2, O95674); Cardiolipin synthase (CRLS1, Q9UJA2); CDP-diacylglycerol--glycerol-3-phosphate 3-phosphatidyltransferase, mitochondrial (PGS1, Q32NB8); Glycerol-3-phosphate acyltransferase 1, mitochondrial (GPAM, Q9HCL2); Glycerol-3-phosphate dehydrogenase [NAD(+)], cytoplasmic (GPD1, P21695); Phosphatidylglycerophosphatase and protein-tyrosine phosphatase 1 (PTPMT1, Q8WUK0); 1-acyl-sn-glycerol-3-phosphate acyltransferase epsilon (AGPAT5, Q9NUQ2)

## Metabolites
CDP-DG(a-17:0/i-12:0); CDP-DG(i-12:0/i-22:0); CL(i-12:0/i-22:0/a-17:0/i-12:0); Coenzyme A; Cytidine monophosphate; Cytidine triphosphate; Dihydroxyacetone phosphate; Glycerol 3-phosphate; Hydrogen Ion; Isodocosanoyl-CoA; Isododecanoyl-CoA; LPA(i-12:0/0:0); NAD; NADH; PA(i-12:0/i-22:0); PG(i-12:0/i-22:0); PGP(i-12:0/i-22:0); Phosphate; Pyrophosphate; Water

## References
PMID 16678169, PMID 21173190, PMID 22409430, PMID 18238778, PMID 16460752, PMID 24549054, PMID 7772607, PMID 14702039, PMID 17974005